Path2Models BMID000000141082: Isoquinoline alkaloid biosynthesis
Organism: Melissococcus plutonius (strain ATCC 35311 / CIP 104052 / LMG 20360 / NCIMB 702443)
1 reaction and 1 gene.
The model assigns no subsystems; reactions are grouped by the KEGG pathway of their KEGG reaction, so a group may be only a fragment of its pathway. Arrows are two-way because the pipeline did not curate directions.

reaction | equation | compartment | EC | gene rule | PMID
MNXR32524_i: L-tyrosine:2-oxoglutarate aminotransferase | 2-oxoglutarate + L-tyrosine zwitterion ⇌ 3-(4-hydroxyphenyl)pyruvate + L-glutamate | intracellular | 2.6.1.1, 2.6.1.5, 2.6.1.57, 2.6.1.9 | MetaCyc_GH20_967_MONOMER | -